One subsystem of Lactobacillus paracasei strain IIA (Tjmoutinho/Lactobacillus), a genome-scale metabolic model of Lacticaseibacillus paracasei: 14 reactions and 3 genes.
The model file names no subsystems; reactions are grouped by the subsystem or pathway that their identifiers have in BiGG, VMH, KEGG or MetaCyc, so a group may be only a fragment of its pathway.

1. L-Glutamate:tRNA(Glu) ligase (AMP-forming), EC 6.1.1.17, 6.1.1.24
   ATP + L-Glutamate + tRNA-Glu => PPi + AMP + H+ + L-Glutamyl-tRNA-Glu  (cytosol)
   Genes: 1597__SBML_DOToSBML_DOT__peg_._2576

2. Coproporphyrinogen:oxygen oxidoreductase(decarboxylating), EC 1.3.3.3
   O2 + 2 H+ + CoproporphyrinogenIII <=> 2 H2O + 2 CO2 + ProtoporphyrinogenIX  (cytosol)
   Genes: 1597__SBML_DOToSBML_DOT__peg_._203

3. protoheme ferro-lyase (protoporphyrin-forming), EC 4.99.1.1
   Protoporphyrin + Fe2+ <=> Heme + 2 H+  (cytosol)
   Genes: 1597__SBML_DOToSBML_DOT__peg_._2939

4. Nicotinate-nucleotide:dimethylbenzimidazole phospho-D-ribosyltransferase, EC 2.4.2.21
   Nicotinate ribonucleotide + Dimethylbenzimidazole => H+ + Niacin + alpha-Ribazole 5'-phosphate  (cytosol)

5. alpha-ribazole 5-phosphate phosphatase, EC 3.1.3.73
   H2O + alpha-Ribazole 5'-phosphate => Phosphate + alpha-Ribazole  (cytosol)

6. Adenosylcobalamin 5'-phosphate synthase, EC 2.7.8.26
   alpha-Ribazole + Adenosylcobinamide-GDP => H+ + GMP + Calomide  (cytosol)

7. Protoporphyrinogen-IX:oxygen oxidoreductase, EC 1.3.3.4
   6 H2O + 2 Protoporphyrin => 3 O2 + 2 ProtoporphyrinogenIX  (cytosol)

8. Uroporphyrinogen-III carboxy-lyase, EC 4.1.1.37
   4 CO2 + CoproporphyrinogenIII => 4 H+ + UroporphyrinogenIII  (cytosol)

9. S-Adenosyl-L-methionine:uroporphyrin-III C-methyltransferase, EC 2.1.1.107
   2 S-Adenosyl-L-methionine + UroporphyrinogenIII => 2 S-Adenosyl-homocysteine + H+ + Precorrin 2  (cytosol)

10. S-Adenosyl-L-methionine:uroporphyrin-III C-methyltransferase, EC 1.3.1.76
   NAD + Precorrin 2 => NADH + 2 H+ + Sirohydrochlorin  (cytosol)

11. S-Adenosyl-L-methionine:uroporphyrin-III C-methyltransferase, EC 4.99.1.4
   Sirohydrochlorin + Fe2+ => 2 H+ + Siroheme  (cytosol)

12. ATP:cobinamide Cobeta-adenosyltransferase, EC 2.5.1.17
   ATP + H+ + Cobinamide => Triphosphate + Adenosyl cobinamide  (cytosol)

13. Adenosyl cobinamide kinase, EC 2.7.1.156
   ATP + Adenosyl cobinamide => ADP + H+ + Adenosyl cobinamide phosphate  (cytosol)

14. Adenosyl cobinamide phosphate guanyltransferase, EC 2.7.7.62
   GTP + Adenosyl cobinamide phosphate => PPi + H+ + Adenosylcobinamide-GDP  (cytosol)

Genes: 1597__SBML_DOToSBML_DOT__peg_._2576, 1597__SBML_DOToSBML_DOT__peg_._203, 1597__SBML_DOToSBML_DOT__peg_._2939

Subsystem: Porphyrin and chlorophyll metabolism